Inositol Phosphate Metabolism in Homo sapiens
Subsystem of Recon1_RPMI1640_FVA (opencobra/cobratoolbox), a genome-scale metabolic model of Homo sapiens. It holds 51 reactions and 55 genes.

1. Myo Inositol 1 phosphate synthase (MI1PS), EC 5.5.1.4
   D-Glucose 6-phosphate -> mi1p-D  (cytosol)
   Genes: ISYNA1

2. Myo-inositol 1-phosphatase (MI1PP), EC 3.1.3.25
   H2O + mi1p-D -> Myo-Inositol + Phosphate  (cytosol)
   Genes: (IMPA1) or (IMPA2)

3. Myo-Inositol:oxygen oxidoreductase (INOSTO), EC 1.13.99.1
   Myo-Inositol + O2 -> D-Glucuronate + H2O + H+  (cytosol)
   Genes: MIOX

4. D-myo-Inositol 1,3,4,5-tetrakisphosphate 5-phosphohydrolase (MI1345PP)
   H2O + 1D myo Inositol 1 3 4 5 tetrakisphosphate C6H8O18P4 -> 1D-myo-Inositol 1,3,4-trisphosphate + Phosphate  (cytosol)
   Genes: (INPP5D) or (SYNJ1) or (INPPL1) or (INPP5J) or (SYNJ1) or (INPP5J) or (INPP5B) or (INPP5E) or (INPP5A)

5. Inositol-1,3,4-trisphosphate 4-phosphatase (MI134P4P), EC 3.1.3.66
   H2O + 1D-myo-Inositol 1,3,4-trisphosphate -> 1D-myo-Inositol 1,3-bisphosphate + Phosphate  (cytosol)

6. Inositol-1,3-bisphosphate 3-phosphatase (MI13PP), EC 3.1.3.64
   H2O + 1D-myo-Inositol 1,3-bisphosphate -> mi1p-D + Phosphate  (cytosol)

7. D-myo-Inositol 1,3,4-trisphosphate 1-phosphohydrolase (MI134PP), EC 3.1.3.57
   H2O + 1D-myo-Inositol 1,3,4-trisphosphate -> 1D-myo-Inositol 3,4-bisphosphate + Phosphate  (cytosol)
   Genes: INPP1

8. D-myo-Inositol-3,4-bisphosphate 4-phosphohydrolase (MI34PP), EC 3.1.3.66
   H2O + 1D-myo-Inositol 3,4-bisphosphate -> mi3p-D + Phosphate  (cytosol)
   Genes: (INPP4A) or (INPP4B) or (INPP4A)

9. 1D-myo-Inositol 3-phosphate phosphohydrolase (MI3PP), EC 3.1.3.25
   H2O + mi3p-D -> Myo-Inositol + Phosphate  (cytosol)
   Genes: (IMPA1) or (IMPA2)

10. Inositol-1,4,5-trisphosphate 3-kinase (MI145PK)
   ATP C10H12N5O13P3 + 1D myo Inositol 1 4 5 trisphosphate C6H9O15P3 -> ADP C10H12N5O10P2 + H+ + 1D myo Inositol 1 3 4 5 tetrakisphosphate C6H8O18P4  (cytosol)
   Genes: (ITPKA) or (ITPKC) or (ITPKB)

11. D-myo-Inositol-1,4,5-trisphosphate 5-phosphohydrolase (MI145PP)
   H2O + 1D myo Inositol 1 4 5 trisphosphate C6H9O15P3 -> 1D-myo-Inositol 1,4-bisphosphate + Phosphate  (cytosol)
   Genes: (INPP5D) or (SYNJ1) or (INPPL1) or (INPP5J) or (SYNJ1) or (INPP5J) or (INPP5B) or (INPP5E) or (INPP5A)

12. Inositol-1,4-bisphosphate 4-phosphatase (MI14P4P)
   H2O + 1D-myo-Inositol 1,4-bisphosphate -> mi1p-D + Phosphate  (cytosol)

13. D-myo-Inositol-1,4-bisphosphate 1-phosphohydrolase (MI14PP), EC 3.1.3.57
   H2O + 1D-myo-Inositol 1,4-bisphosphate -> mi4p-D + Phosphate  (cytosol)
   Genes: INPP1

14. 1D-myo-Inositol 4-phosphate phosphohydrolase (MI4PP), EC 3.1.3.25
   H2O + mi4p-D -> Myo-Inositol + Phosphate  (cytosol)
   Genes: (IMPA1) or (IMPA2)

15. Phosphatidylinositol-3,4,5-trisphosphate 3-phosphatase (PI345P3P)
   H2O + Phosphatidylinositol-3,4,5-trisphosphate (Homo sapiens) -> Phosphatidylinositol 4,5-bisphosphate (Homo sapiens) + Phosphate  (cytosol)
   Genes: PTEN

16. Phosphatidylinositol 4,5-bisphosphate 3-kinase (PI45P3K)
   ATP C10H12N5O13P3 + Phosphatidylinositol 4,5-bisphosphate (Homo sapiens) -> ADP C10H12N5O10P2 + H+ + Phosphatidylinositol-3,4,5-trisphosphate (Homo sapiens)  (cytosol)
   Genes: (PIK3CD and PIK3R3) or (PIK3CD and PIK3R1) or (PIK3CB and PIK3R1) or (PIK3R1 and PIK3CA) or (PIK3CA and PIK3R1) or (PIK3CA and PIK3R1) or (PIK3CB and PIK3R3) or (PIK3CB and PIK3R1) or (PIK3R2 and PIK3CA) or (PIK3CD and PIK3R1) or (PIK3R2 and PIK3CB) or (PIK3R5 and PIK3CG) or (HCST and PIK3CG) or (PIK3R1 and PIK3CD) or (PIK3CA and PIK3R3) or (PIK3CD and PIK3R2) or (PIK3R1 and PIK3CB)

17. Phosphatidylinositol-3,4,5-trisphosphate 5-phosphatase (PI345P5P)
   H2O + Phosphatidylinositol-3,4,5-trisphosphate (Homo sapiens) -> Phosphatidylinositol-3,4-bisphosphate (Homo sapiens) + Phosphate  (cytosol)
   Genes: (INPP5B) or (INPP5J) or (INPP5D) or (INPPL1) or (SYNJ2) or (INPP5E) or (SYNJ1) or (INPP5J) or (SYNJ1) or (INPP5A)

18. Phosphatidylinositol 3,4-bisphosphate 5-kinase (PI34P5K)
   ATP C10H12N5O13P3 + Phosphatidylinositol-3,4-bisphosphate (Homo sapiens) -> ADP C10H12N5O10P2 + H+ + Phosphatidylinositol-3,4,5-trisphosphate (Homo sapiens)  (cytosol)
   Genes: (PIP5K1A) or (PIP5K1C) or (PIP5K1B)

19. Phosphatidylinositol-4,5-bisphosphate 4-phosphatase (PI45P4P)
   H2O + Phosphatidylinositol 4,5-bisphosphate (Homo sapiens) -> 1-Phosphatidyl-1D-myo-inositol 5-phosphate (Homo sapiens) + Phosphate  (cytosol)

20. Phosphatidylinositol-5-phosphate 3-kinase (PI5P3K)
   ATP C10H12N5O13P3 + 1-Phosphatidyl-1D-myo-inositol 5-phosphate (Homo sapiens) -> ADP C10H12N5O10P2 + H+ + Phosphatidylinositol-3,5-bisphosphate (Homo sapiens)  (cytosol)
   Genes: (PIK3R1 and PIK3CB) or (PIK3R5 and PIK3CG) or (PIK3R1 and PIK3CA) or (PIK3CD and PIK3R1) or (PIK3C2B) or (PIK3C2A) or (PIK3CD and PIK3R2) or (PIK3R1 and PIK3CD) or (PIK3R2 and PIK3CB) or (PIK3CA and PIK3R1) or (PIK3C2G) or (PIK3CA and PIK3R3) or (PIK3CB and PIK3R1) or (HCST and PIK3CG) or (PIK3CB and PIK3R3) or (PIK3CD and PIK3R1) or (PIK3R2 and PIK3CA) or (PIK3C3) or (PIK3CD and PIK3R3) or (PIK3CB and PIK3R1) or (PIK3CA and PIK3R1)

21. Phosphatidylinositol-3,5-bisphosphate 3-phosphatase (PI35P3P)
   H2O + Phosphatidylinositol-3,5-bisphosphate (Homo sapiens) -> 1-Phosphatidyl-1D-myo-inositol 5-phosphate (Homo sapiens) + Phosphate  (cytosol)
   Genes: (MTMR3) or (MTMR3) or (MTMR3)

22. Phosphatidylinositol-5-phosphate 4-kinase (PI5P4K)
   ATP C10H12N5O13P3 + 1-Phosphatidyl-1D-myo-inositol 5-phosphate (Homo sapiens) -> ADP C10H12N5O10P2 + H+ + Phosphatidylinositol 4,5-bisphosphate (Homo sapiens)  (cytosol)
   Genes: (PI4KA) or (PI4K2A) or (PI4KB)

23. Phosphatidylinositol-4,5-bisphosphate 5-phosphatase (PI45P5P)
   H2O + Phosphatidylinositol 4,5-bisphosphate (Homo sapiens) -> 1-Phosphatidyl-1D-myo-inositol 4-phosphate (Homo sapiens) + Phosphate  (cytosol)
   Genes: (SYNJ1) or (INPP5E) or (OCRL) or (SYNJ2) or (SYNJ1) or (OCRL) or (INPP5B)

24. Phosphatidylinositol 4-phosphate 3-kinase (PI4P3K)
   ATP C10H12N5O13P3 + 1-Phosphatidyl-1D-myo-inositol 4-phosphate (Homo sapiens) -> ADP C10H12N5O10P2 + H+ + Phosphatidylinositol-3,4-bisphosphate (Homo sapiens)  (cytosol)
   Genes: (PIK3CB and PIK3R1) or (PIK3R2 and PIK3CA) or (PIK3CD and PIK3R2) or (PIK3C2B) or (PIK3C2A) or (PIK3CD and PIK3R3) or (PIK3CD and PIK3R1) or (PIK3CB and PIK3R3) or (PIK3R1 and PIK3CA) or (PIK3C2G) or (PIK3CB and PIK3R1) or (PIK3R2 and PIK3CB) or (PIK3R5 and PIK3CG) or (PIK3CD and PIK3R1) or (PIK3R1 and PIK3CD) or (PIK3CA and PIK3R3) or (PIK3CA and PIK3R1) or (HCST and PIK3CG) or (PIK3R1 and PIK3CB) or (PIK3CA and PIK3R1)

25. Phosphatidylinositol 4-phosphate phospholipase C (PI4PLC)
   H2O + 1-Phosphatidyl-1D-myo-inositol 4-phosphate (Homo sapiens) -> Diacylglycerol (homo sapiens) + H+ + 1D-myo-Inositol 1,4-bisphosphate  (cytosol)
   Genes: (PLCB1) or (PLCE1) or (PLCH2) or (PLCD3) or (PLCZ1) or (PLCH1) or (PLCL1) or (PLCB3) or (PLCD1) or (PLCXD2) or (PLCB4) or (PLCB1) or (PLCG1) or (PLCG1) or (PLCG2) or (PLCB2) or (PLCB4) or (PLCD4)

26. Phosphatidylinositol-4-phosphate 4-phosphatase (PI4PP)
   H2O + 1-Phosphatidyl-1D-myo-inositol 4-phosphate (Homo sapiens) -> Phosphatidylinositol (homo sapiens) + Phosphate  (cytosol)

27. Phosphatidylinositol 3-kinase (PIK3)
   ATP C10H12N5O13P3 + Phosphatidylinositol (homo sapiens) -> ADP C10H12N5O10P2 + H+ + 1-Phosphatidyl-1D-myo-inositol 3-phosphate (Homo sapiens)  (cytosol)
   Genes: (PIK3R1 and PIK3CB) or (PIK3R5 and PIK3CG) or (PIK3CA and PIK3R1) or (PIK3CD and PIK3R1) or (PIK3C2B) or (PIK3C2A) or (PIK3CD and PIK3R2) or (PIK3R1 and PIK3CD) or (PIK3R2 and PIK3CB) or (PIK3CA and PIK3R1) or (PIK3C2G) or (PIK3CA and PIK3R3) or (PIK3CB and PIK3R1) or (HCST and PIK3CG) or (PIK3CB and PIK3R3) or (PIK3CD and PIK3R1) or (PIK3R2 and PIK3CA) or (PIK3C3) or (PIK3CD and PIK3R3) or (PIK3CB and PIK3R1) or (PIK3R1 and PIK3CA)

28. Phosphatidylinositol 3-phosphate 4-kinase (PI3P4K)
   ATP C10H12N5O13P3 + 1-Phosphatidyl-1D-myo-inositol 3-phosphate (Homo sapiens) -> ADP C10H12N5O10P2 + H+ + Phosphatidylinositol-3,4-bisphosphate (Homo sapiens)  (cytosol)
   Genes: (PI4K2A) or (PI4KA) or (PIP5K1A) or (PIP5K1C) or (PIP5K1B) or (PI4KB)

29. Phosphatidylinositol 3-phosphate 5-kinase (PI3P5K)
   ATP C10H12N5O13P3 + 1-Phosphatidyl-1D-myo-inositol 3-phosphate (Homo sapiens) -> ADP C10H12N5O10P2 + H+ + Phosphatidylinositol-3,5-bisphosphate (Homo sapiens)  (cytosol)
   Genes: (PIP5K1A) or (PIP5K1C) or (PIP5K1B)

30. Phosphatidylinositol-3-phosphate 3-phosphatase (PI3PP)
   H2O + 1-Phosphatidyl-1D-myo-inositol 3-phosphate (Homo sapiens) -> Phosphatidylinositol (homo sapiens) + Phosphate  (cytosol)
   Genes: (MTMR3) or (MTMR3) or (MTMR3)

31. Phosphatidylinositol 5-kinase (PIK5)
   ATP C10H12N5O13P3 + Phosphatidylinositol (homo sapiens) -> ADP C10H12N5O10P2 + H+ + 1-Phosphatidyl-1D-myo-inositol 5-phosphate (Homo sapiens)  (cytosol)
   Genes: (PIP5K1A) or (PIP5K1C) or (PIP5K1B)

32. Phosphatidylinositol phospholipase C (PIPLC)
   H2O + Phosphatidylinositol (homo sapiens) -> Diacylglycerol (homo sapiens) + H+ + mi1p-D  (cytosol)
   Genes: (PLCB1) or (PLCG2) or (PLCH1) or (PLCD3) or (PLCZ1) or (PLCD4) or (PLCH2) or (PLCG1) or (PLCE1) or (PLCXD2) or (PLCB4) or (PLCB3) or (PLCG1) or (PLCL1) or (PLCB4) or (PLCB2) or (PLCB1) or (PLCD1)

33. Phosphatidylinositol 4,5-bisphosphate phospholipase C (PI45PLC)
   H2O + Phosphatidylinositol 4,5-bisphosphate (Homo sapiens) -> Diacylglycerol (homo sapiens) + H+ + 1D myo Inositol 1 4 5 trisphosphate C6H9O15P3  (cytosol)
   Genes: (PLCB1) or (PLCG2) or (PLCH2) or (PLCD3) or (PLCZ1) or (PLCD4) or (PLCB2) or (PLCG1) or (PLCE1) or (PLCD1) or (PLCB4) or (PLCB3) or (PLCG1) or (PLCL1) or (PLCB4) or (PLCXD2) or (PLCB1) or (PLCH1)

34. Phosphatidylinositol-3,4,5-trisphosphate 3-phosphatase, nuclear (PI345P3Pn)
   H2O + Phosphatidylinositol-3,4,5-trisphosphate (Homo sapiens) -> Phosphatidylinositol 4,5-bisphosphate (Homo sapiens) + Phosphate  (nucleus)
   Genes: PTEN

35. Phosphatidylinositol 4,5-bisphosphate 3-kinase, nuclear (PI45P3Kn)
   ATP C10H12N5O13P3 + Phosphatidylinositol 4,5-bisphosphate (Homo sapiens) -> ADP C10H12N5O10P2 + H+ + Phosphatidylinositol-3,4,5-trisphosphate (Homo sapiens)  (nucleus)

36. Phosphatidylinositol-3,4,5-trisphosphate 5-phosphatase, nuclear (PI345P5Pn)
   H2O + Phosphatidylinositol-3,4,5-trisphosphate (Homo sapiens) -> Phosphatidylinositol-3,4-bisphosphate (Homo sapiens) + Phosphate  (nucleus)

37. Phosphatidylinositol-3,4-bisphosphate 3-phosphatase, nuclear (PI34P3Pn)
   H2O + Phosphatidylinositol-3,4-bisphosphate (Homo sapiens) -> 1-Phosphatidyl-1D-myo-inositol 4-phosphate (Homo sapiens) + Phosphate  (nucleus)

38. Phosphatidylinositol 4-phosphate 3-kinase, nuclear (PI4P3Kn)
   ATP C10H12N5O13P3 + 1-Phosphatidyl-1D-myo-inositol 4-phosphate (Homo sapiens) -> ADP C10H12N5O10P2 + H+ + Phosphatidylinositol-3,4-bisphosphate (Homo sapiens)  (nucleus)

39. Phosphatidylinositol-3,4-bisphosphate 4-phosphatase, nuclear (PI34P4Pn)
   H2O + Phosphatidylinositol-3,4-bisphosphate (Homo sapiens) -> 1-Phosphatidyl-1D-myo-inositol 3-phosphate (Homo sapiens) + Phosphate  (nucleus)

40. Phosphatidylinositol-3-phosphate 3-phosphatase, nuclear (PI3P3Pn)
   H2O + 1-Phosphatidyl-1D-myo-inositol 3-phosphate (Homo sapiens) -> Phosphatidylinositol (homo sapiens) + Phosphate  (nucleus)

41. Phosphatidylinositol 3-kinase, nuclear (PIK3n)
   ATP C10H12N5O13P3 + Phosphatidylinositol (homo sapiens) -> ADP C10H12N5O10P2 + H+ + 1-Phosphatidyl-1D-myo-inositol 3-phosphate (Homo sapiens)  (nucleus)

42. Phosphatidylinositol 3-phosphate 4-kinase, nuclear (PI3P4Kn)
   ATP C10H12N5O13P3 + 1-Phosphatidyl-1D-myo-inositol 3-phosphate (Homo sapiens) -> ADP C10H12N5O10P2 + H+ + Phosphatidylinositol-3,4-bisphosphate (Homo sapiens)  (nucleus)

43. Phosphatidylinositol 3,4-bisphosphate 5-kinase, nuclear (PI34P5Kn)
   ATP C10H12N5O13P3 + Phosphatidylinositol-3,4-bisphosphate (Homo sapiens) -> ADP C10H12N5O10P2 + H+ + Phosphatidylinositol-3,4,5-trisphosphate (Homo sapiens)  (nucleus)

44. Phosphatidylinositol 4-kinase, nuclear (PIK4n)
   ATP C10H12N5O13P3 + Phosphatidylinositol (homo sapiens) -> ADP C10H12N5O10P2 + H+ + 1-Phosphatidyl-1D-myo-inositol 4-phosphate (Homo sapiens)  (nucleus)

45. Phosphatidylinositol-4-phosphate 4-phosphatase, nuclear (PI4P4Pn)
   H2O + 1-Phosphatidyl-1D-myo-inositol 4-phosphate (Homo sapiens) -> Phosphatidylinositol (homo sapiens) + Phosphate  (nucleus)

46. Phosphatidylinositol 5-kinase, nuclear (PIK5n)
   ATP C10H12N5O13P3 + Phosphatidylinositol (homo sapiens) -> ADP C10H12N5O10P2 + H+ + 1-Phosphatidyl-1D-myo-inositol 5-phosphate (Homo sapiens)  (nucleus)

47. Phosphatidylinositol-5-phosphate 4-kinase, nuclear (PI5P4Kn)
   ATP C10H12N5O13P3 + 1-Phosphatidyl-1D-myo-inositol 5-phosphate (Homo sapiens) -> ADP C10H12N5O10P2 + H+ + Phosphatidylinositol 4,5-bisphosphate (Homo sapiens)  (nucleus)

48. Phosphatidylinositol-4,5-bisphosphate 5-phosphatase, nuclear (PI45P5Pn)
   H2O + Phosphatidylinositol 4,5-bisphosphate (Homo sapiens) -> 1-Phosphatidyl-1D-myo-inositol 4-phosphate (Homo sapiens) + Phosphate  (nucleus)

49. Phosphatidylinositol 4-phosphate 5-kinase, nuclear (PI4P5Kn)
   ATP C10H12N5O13P3 + 1-Phosphatidyl-1D-myo-inositol 4-phosphate (Homo sapiens) -> ADP C10H12N5O10P2 + H+ + Phosphatidylinositol 4,5-bisphosphate (Homo sapiens)  (nucleus)

50. Phosphatidylinositol 4-phosphate phospholipase C, nucleus (PI4PLCn)
   H2O + 1-Phosphatidyl-1D-myo-inositol 4-phosphate (Homo sapiens) -> Diacylglycerol (homo sapiens) + H+ + 1D-myo-Inositol 1,4-bisphosphate  (nucleus)
   Genes: (PLCB1) or (PLCB1)

51. Phosphatidylinositol phospholipase C, nucleus (PIPLCn)
   H2O + Phosphatidylinositol (homo sapiens) -> Diacylglycerol (homo sapiens) + H+ + mi1p-D  (nucleus)
   Genes: (PLCB1) or (PLCB1)